AGORA2 Campylobacter jejuni jejuni ICDCCJ07004: Pyrimidine synthesis
Organism: Campylobacter jejuni jejuni ICDCCJ07004
10 reactions and 12 genes.

1. Carbamoyl-Phosphate Synthase (Glutamine-Hydrolysing), EC 6.3.5.5
   2 ATP + L-glutamine + H2O + Bicarbonate → 2 ADP + Carbamoyl phosphate + L-glutamate + 2 H+ + phosphate  (cytosol)
   Genes: 1295400.3.1136_1.peg or 1295400.3.1291_4.peg

2. aspartate carbamoyltransferase, EC 2.1.3.2
   L-aspartate + Carbamoyl phosphate → N-Carbamoyl-L-aspartate + H+ + phosphate  (cytosol)
   Genes: 1295400.3.276_5.peg

3. Dihydroorotase, EC 3.5.2.3
   (S)-dihydroorotate + H2O ⇌ N-Carbamoyl-L-aspartate + H+  (cytosol)
   Genes: 1295400.3.1491_6.peg

4. CTP Synthase (Glutamine), EC 6.3.4.2
   ATP + L-glutamine + H2O + UTP → ADP + CTP + L-glutamate + 2 H+ + phosphate  (cytosol)
   Genes: 1295400.3.1333_19.peg

5. dihydoorotic acid dehydrogenase (quinone8), EC 1.3.5.2
   (S)-dihydroorotate + Ubiquinone-8 → Orotate + Ubiquinol-8  (cytosol)
   Genes: 1295400.3.1465_7.peg

6. Orotidine-5-phosphate pyrophosphate phosphoribosyltransferase, EC 2.4.2.10
   Orotate + 5-Phospho-alpha-D-ribose 1-diphosphate → Orotidine 5-phosphate + Diphosphate  (cytosol)
   Genes: 1295400.3.1038_13.peg

7. Orotidine-5-Phosphate Decarboxylase, EC 4.1.1.23
   H+ + Orotidine 5-phosphate → CO2 + UMP  (cytosol)
   Genes: 1295400.3.814_14.peg

8. dihydroorotic acid (menaquinone-8), EC 1.3.5.2
   (S)-dihydroorotate + Menaquinone 8 → Menaquinol 8 + Orotate  (cytosol)
   Genes: 1295400.3.1465_7.peg

9. (S)-Dihydroorotateoxygen oxidoreductase, EC 1.3.3.1
   (S)-dihydroorotate + O2 → Hydrogen peroxide + Orotate  (cytosol)
   Genes: 6666666.58937.peg.927

10. yUMP synthetase, EC 4.2.1.70
   alpha-D-Ribose 5-phosphate + uracil ⇌ H2O + Pseudouridine 5-phosphate  (cytosol)
   Genes: (6666666.58937.peg.948 and 6666666.58937.peg.1252) or (6666666.58937.peg.1443)

Genes: 1295400.3.276_5.peg, 1295400.3.1136_1.peg, 1295400.3.1291_4.peg, 1295400.3.1333_19.peg, 1295400.3.1465_7.peg, 6666666.58937.peg.927, 1295400.3.1491_6.peg, 1295400.3.814_14.peg, 1295400.3.1038_13.peg, 6666666.58937.peg.948, 6666666.58937.peg.1252, 6666666.58937.peg.1443